Path2Models BMID000000141836: Pyrimidine metabolism
Organism: Bacillus subtilis (strain 168)
65 reactions and 51 genes.
The model assigns no subsystems; reactions are grouped by the KEGG pathway of their KEGG reaction, so a group may be only a fragment of its pathway. Arrows are two-way because the pipeline did not curate directions.

1. ATP:UMP phosphotransferase (MNXR56029_i), EC 2.7.4.14, 2.7.4.22, 2.7.4.25, 2.7.4.4
   UDP + ADP <-> ATP + UMP(2-)  (intracellular)
   Genes: pyrH [BSU16510] or cmk [BSU22890]

2. UMP:diphosphate phospho-alpha-D-ribosyltransferase (MNXR56037_i), EC 2.4.2.9
   uracil + 5-phosphoribosyl diphosphate <-> diphosphate(3-) + UMP(2-)  (intracellular)
   Genes: pyrR [BSU15470] or upp [BSU36890]

3. Orotidine-5'-phosphate:diphosphate phospho-alpha-D-ribosyl-transferase (MNXR55810_i), EC 2.4.2.10
   orotate + 5-phosphoribosyl diphosphate <-> diphosphate(3-) + orotidine 5'-phosphate(3-)  (intracellular)
   Genes: pyrE [BSU15560]

4. orotidine-5'-phosphate carboxy-lyase (UMP-forming) (MNXR3967_i), EC 4.1.1.23
   H(+) + orotidine 5'-phosphate(3-) <-> CO(2) + UMP(2-)  (intracellular)
   Genes: pyrF [BSU15550]

5. ATP:uridine 5'-phosphotransferase (MNXR5306_i), EC 2.7.1.48
   H(+) + ADP + UMP(2-) <-> uridine + ATP  (intracellular)
   Genes: udk [BSU27330]

6. UTP:uridine 5'-phosphotransferase (MNXR59210_i), EC 2.7.1.48
   2 H(+) + UDP + UMP(2-) <-> UTP (3-) + uridine  (intracellular)
   Genes: udk [BSU27330]

7. GTP:uridine 5'-phosphotransferase (MNXR56043_i), EC 2.7.1.48
   H(+) + uridine + GTP <-> H(+) + GDP(2-) + UMP(2-)  (intracellular)
   Genes: udk [BSU27330]

8. GTP:cytidine 5'-phosphotransferase (MNXR55181_i), EC 2.7.1.-, 2.7.1.48
   H(+) + cytidine + GTP <-> H(+) + GDP(2-) + CMP  (intracellular)
   Genes: udk [BSU27330]

9. ITP:uridine 5'-phosphotransferase (MNXR56044_i), EC 2.7.1.48
   2 H(+) + UMP(2-) + IDP <-> uridine + ITP(3-)  (intracellular)
   Genes: udk [BSU27330]

10. ITP:cytidine 5'-phosphotransferase (MNXR59209_i), EC 2.7.1.48
   2 H(+) + CMP + IDP <-> cytidine + ITP(3-)  (intracellular)
   Genes: udk [BSU27330]

11. ATP:cytidine 5'-phosphotransferase (MNXR1376_i), EC 2.7.1.-, 2.7.1.48, 2.7.1.76
   H(+) + CMP + ADP <-> ATP + cytidine  (intracellular)
   Genes: udk [BSU27330]

12. UTP:cytidine 5'-phosphotransferase (MNXR59163_i), EC 2.7.1.48
   2 H(+) + UDP + CMP <-> UTP (3-) + cytidine  (intracellular)
   Genes: udk [BSU27330]

13. dATP:cytidine 5'-phosphotransferase (MNXR59265_i), EC 2.7.1.48
   H(+) + CMP + dADP <-> dATP + cytidine  (intracellular)
   Genes: udk [BSU27330]

14. dGTP:cytidine 5'-phosphotransferase (MNXR59318_i), EC 2.7.1.48
   2 H(+) + CMP + dGDP <-> cytidine + dGTP(3-)  (intracellular)
   Genes: udk [BSU27330]

15. dTTP:cytidine 5'-phosphotransferase (MNXR59319_i), EC 2.7.1.48
   2 H(+) + dTDP + CMP <-> cytidine + dTTP(3-)  (intracellular)
   Genes: udk [BSU27330]

16. dCTP:cytidine 5'-phosphotransferase (MNXR59359_i), EC 2.7.1.48
   2 H(+) + CMP + dCDP <-> cytidine + dCTP(3-)  (intracellular)
   Genes: udk [BSU27330]

17. dUTP:cytidine 5'-phosphotransferase (MNXR59360_i), EC 2.7.1.48
   2 H(+) + CMP + dUDP <-> cytidine + dUTP(3-)  (intracellular)
   Genes: udk [BSU27330]

18. Cytidine aminohydrolase (MNXR1374_i), EC 3.5.4.5
   H(+) + H2O + cytidine <-> NH4(+) + uridine  (intracellular)
   Genes: cdd [BSU25300]

19. UTP:ammonia ligase (ADP-forming) (MNXR1317_i), EC 6.3.4.2
   2 H(+) + CTP(3-) + ADP + phosphate <-> UTP (3-) + NH4(+) + ATP  (intracellular)
   Genes: pyrG [BSU37150]

20. dCMP aminohydrolase (MNXR1461_i), EC 3.5.4.12, 3.5.4.14
   H(+) + H2O + dCMP(2-) <-> NH4(+) + dUMP  (intracellular)
   Genes: comEB [BSU25580]

21. dUTP nucleotidohydrolase (MNXR1816_i), EC 3.6.1.19, 3.6.1.23
   H2O + dUTP(3-) <-> H(+) + diphosphate(3-) + dUMP  (intracellular)
   Genes: dutA [BSU17660] or dutB [BSU20020] or rdgB [BSU28360]

22. ATP:dUMP phosphotransferase (MNXR56041_i), EC 2.7.4.14, 2.7.4.22, 2.7.4.25, 2.7.4.4, 2.7.4.9, 2.7.4.-
   dUDP + ADP <-> dUMP + ATP  (intracellular)
   Genes: tmk [BSU00280]

23. ATP:deoxyuridine 5'-phosphotransferase (MNXR1812_i), EC 2.7.1.21, 2.7.1.76
   H(+) + dUMP + ADP <-> ATP + 2'-deoxyuridine  (intracellular)
   Genes: tdk [BSU37060]

24. Deoxycytidine aminohydrolase (MNXR1478_i), EC 3.5.4.14, 3.5.4.5
   H(+) + H2O + 2'-deoxycytidine <-> NH4(+) + 2'-deoxyuridine  (intracellular)
   Genes: cdd [BSU25300]

25. deoxyuridine:orthophosphate 2-deoxy-D-ribosyltransferase (MNXR1813_i), EC 2.4.2.1, 2.4.2.2, 2.4.2.23, 2.4.2.4
   2'-deoxyuridine + phosphate <-> uracil + 2-deoxy-alpha-D-ribose 1-phosphate(2-)  (intracellular)
   Genes: deoD [BSU19630] or pupG [BSU23490]

26. 5,10-Methylenetetrahydrofolate:dUMP C-methyltransferase (MNXR5095_i), EC 2.1.1.45
   (6R)-5,10-methylenetetrahydrofolate + dUMP <-> dTMP + dihydrofolate(2-)  (intracellular)
   Genes: thyA [BSU17680] or thyB [BSU21820]

27. ATP:dTMP phosphotransferase (MNXR55303_i), EC 2.7.4.12, 2.7.4.9
   dTDP + ADP <-> dTMP + ATP  (intracellular)
   Genes: tmk [BSU00280]

28. ATP:thymidine 5'-phosphotransferase (MNXR5091_i), EC 2.7.1.21
   H(+) + dTMP + ADP <-> ATP + thymidine  (intracellular)
   Genes: tdk [BSU37060]

29. UTP:RNA uridylyltransferase (MNXR59158_i), EC 2.7.7.48, 2.7.7.52, 2.7.7.6
   diphosphate(3-) + A 3'-phosphopolynucleotide <-> UTP (3-) + A 3'-phosphopolynucleotide  (intracellular)
   Genes: rpoB [BSU01070] or rpoC [BSU01080] or rpoA [BSU01430] or rpoZ [BSU15690] or rpoE [BSU37160]

30. polyribonucleotide:phosphate uridylyltransferase (MNXR59153_i), EC 2.7.7.8
   UDP + A 3'-phosphopolynucleotide <-> A 3'-phosphopolynucleotide + phosphate  (intracellular)
   Genes: pnpA [BSU16690]

31. CTP:RNA cytidylyltransferase (DNA-directed) (MNXR59157_i), EC 2.7.7.48, 2.7.7.6
   A 3'-phosphopolynucleotide + CTP(3-) <-> diphosphate(3-) + A 3'-phosphopolynucleotide  (intracellular)
   Genes: rpoB [BSU01070] or rpoC [BSU01080] or rpoA [BSU01430] or rpoZ [BSU15690] or rpoE [BSU37160]

32. polyribonucleotide:phosphate cytidylyltransferase (MNXR59155_i), EC 2.7.7.8
   CDP + A 3'-phosphopolynucleotide <-> A 3'-phosphopolynucleotide + phosphate  (intracellular)
   Genes: pnpA [BSU16690]

33. Deoxycytidine triphosphate:DNA deoxynucleotidyltransferase (DNA-directed) (MNXR14584_i), EC 2.7.7.7
   diphosphate(3-) + DNA <-> dCTP(3-) + DNA  (intracellular)
   Genes: dnaN [BSU00020] or dnaX [BSU00190] or holB [BSU00310] or polC [BSU16580] or dpoL [BSU20340] or holA [BSU25560] or polA [BSU29090] or dnaEC [BSU29230]

34. dCTP:uridine 5'-phosphotransferase (MNXR59354_i), EC 2.7.1.48
   2 H(+) + dCDP + UMP(2-) <-> uridine + dCTP(3-)  (intracellular)
   Genes: udk [BSU27330]

35. ATP:dCDP phosphotransferase (MNXR55764_i), EC 2.7.4.6
   H(+) + ATP + dCDP <-> dCTP(3-) + ADP  (intracellular)
   Genes: ndk [BSU22730]

36. dATP:uridine 5'-phosphotransferase (MNXR59266_i), EC 2.7.1.48
   H(+) + dADP + UMP(2-) <-> dATP + uridine  (intracellular)
   Genes: udk [BSU27330]

37. dGTP:uridine 5'-phosphotransferase (MNXR59295_i), EC 2.7.1.48
   2 H(+) + dGDP + UMP(2-) <-> uridine + dGTP(3-)  (intracellular)
   Genes: udk [BSU27330]

38. dTTP:uridine 5'-phosphotransferase (MNXR59320_i), EC 2.7.1.48
   2 H(+) + dTDP + UMP(2-) <-> uridine + dTTP(3-)  (intracellular)
   Genes: udk [BSU27330]

39. deoxythymidine triphosphate:DNA deoxynucleotidyltransferase (DNA-directed) (MNXR14585_i), EC 2.7.7.7
   diphosphate(3-) + DNA <-> dTTP(3-) + DNA  (intracellular)
   Genes: dnaN [BSU00020] or dnaX [BSU00190] or holB [BSU00310] or polC [BSU16580] or dpoL [BSU20340] or holA [BSU25560] or polA [BSU29090] or dnaEC [BSU29230]

40. ATP:dTDP phosphotransferase (MNXR55761_i), EC 2.7.4.6
   H(+) + dTDP + ATP <-> dTTP(3-) + ADP  (intracellular)
   Genes: ndk [BSU22730]

41. dUTP:uridine 5'-phosphotransferase (MNXR59355_i), EC 2.7.1.48
   2 H(+) + dUDP + UMP(2-) <-> uridine + dUTP(3-)  (intracellular)
   Genes: udk [BSU27330]

42. ATP:dUDP phosphotransferase (MNXR55763_i), EC 2.7.4.6
   H(+) + ATP + dUDP <-> dUTP(3-) + ADP  (intracellular)
   Genes: ndk [BSU22730]

43. Uridine 3'-monophosphate phosphohydrolase (MNXR180_i), EC 3.1.3.6
   H2O + 3'-UMP <-> uridine + phosphate  (intracellular)
   Genes: yfkN [BSU07840]

44. Uridine triphosphate pyrophosphohydrolase (MNXR3903_i), EC 3.1.3.31, 3.1.4.1, 3.6.1.19, 3.6.1.23, 3.6.1.8, 3.6.1.9
   H(+) + diphosphate(3-) + UMP(2-) <-> UTP (3-) + H2O  (intracellular)
   Genes: rdgB [BSU28360]

45. ATP:UDP phosphotransferase (MNXR55759_i), EC 2.7.4.6
   H(+) + UDP + ATP <-> UTP (3-) + ADP  (intracellular)
   Genes: ndk [BSU22730]

46. UTP:L-glutamine amido-ligase (ADP-forming) (MNXR32700_i), EC 6.3.4.2
   2 H(+) + CTP(3-) + ADP + L-glutamate + phosphate <-> UTP (3-) + H2O + ATP + L-glutamine zwitterion  (intracellular)
   Genes: pyrG [BSU37150]

47. hydrogen-carbonate:L-glutamine amido-ligase (ADP-forming, carbamate-phosphorylating) (MNXR33037_i), EC 6.3.5.5
   H2O + 2 ATP + L-glutamine zwitterion + bicarbonate <-> 2 H(+) + carbamoyl phosphate(2-) + 2 ADP + L-glutamate + phosphate  (intracellular)
   Genes: carA [BSU11230] or carB [BSU11240] or pyrAA [BSU15510] or pyrAB [BSU15520]

48. carbamoyl-phosphate:L-aspartate carbamoyltransferase (MNXR856_i), EC 2.1.3.2
   H(+) + N-carbamoyl-L-aspartate(2-) + phosphate <-> carbamoyl phosphate(2-) + L-aspartate(1-)  (intracellular)
   Genes: pyrB [BSU15490]

49. Cytidine:orthophosphate alpha-D-ribosyltransferase (MNXR4547_i), EC 2.4.2.2
   cytidine + phosphate <-> alpha-D-ribose 1-phosphate(2-) + cytosine  (intracellular)
   Genes: pdp [BSU39400]

50. Cytidine ribohydrolase (MNXR57736_i), EC 3.2.2.1, 3.2.2.3, 3.2.2.8
   H2O + cytidine <-> beta-D-ribose + cytosine  (intracellular)
   Genes: pdp [BSU39400]

51. Cytidine 3'-phosphate phosphohydrolase (MNXR181_i), EC 3.1.3.6
   H2O + 3'-CMP <-> cytidine + phosphate  (intracellular)
   Genes: yfkN [BSU07840]

52. (S)-dihydroorotate:fumarate oxidoreductase (MNXR9364_i), EC 1.3.98.1
   orotate + succinate(2-) <-> (S)-dihydroorotate + fumarate(2-)  (intracellular)
   Genes: pyrD [BSU15540]

53. (S)-dihydroorotate amidohydrolase (MNXR1576_i), EC 3.5.2.3
   H2O + (S)-dihydroorotate <-> H(+) + N-carbamoyl-L-aspartate(2-)  (intracellular)
   Genes: pyrC [BSU15500]

54. (S)-dihydroorotate:quinone oxidoreductase (MNXR59294_i), EC 1.3.5.2
   orotate + a quinol <-> a quinone + (S)-dihydroorotate  (intracellular)
   Genes: pyrD [BSU15540]

55. (S)-dihydroorotate:NAD+ oxidoreductase (MNXR5700_i), EC 1.3.1.14, 1.3.3.2, 1.3.99.11
   H(+) + NADH(2-) + orotate <-> (S)-dihydroorotate + NAD(+)  (intracellular)
   Genes: pyrD [BSU15540]

56. ATP:CDP phosphotransferase (MNXR55760_i), EC 2.7.4.3, 2.7.4.6
   H(+) + CDP + ATP <-> CTP(3-) + ADP  (intracellular)
   Genes: ndk [BSU22730]

57. ATP:CMP phosphotransferase (MNXR55182_i), EC 2.7.4.14, 2.7.4.25, 2.7.4.3
   CDP + ADP <-> ATP + CMP  (intracellular)
   Genes: cmk [BSU22890]

58. 2',3'-Cyclic UMP 3'-nucleotidohydrolase (MNXR34_i), EC 3.1.4.16
   H2O + 2',3'-cyclic UMP <-> H(+) + 3'-UMP  (intracellular)
   Genes: yfkN [BSU07840]

59. 2',3'-Cyclic CMP 3'-nucleotidohydrolase (MNXR35_i), EC 3.1.4.16
   H2O + 2',3'-cyclic CMP <-> H(+) + 3'-CMP  (intracellular)
   Genes: yfkN [BSU07840]

60. 2'-Deoxyuridine 5'-diphosphate:oxidized-thioredoxin 2'-oxidoreductase (MNXR55892_i), EC 1.17.4.1
   thioredoxin + UDP <-> thioredoxin disulfide + H2O + dUDP  (intracellular)
   Genes: nrdE [BSU17380] or nrdF [BSU17390] or nrdFB [BSU20040] or nrdEB [BSU20060]

61. NADPH:oxidized-thioredoxin oxidoreductase (MNXR5117_i), EC 1.6.4.5, 1.8.1.9
   H(+) + thioredoxin disulfide + NADPH <-> thioredoxin + NADP(+)  (intracellular)
   Genes: ffoR [BSU03270] or trxBB [BSU32110] or trxB [BSU34790]

62. 2'-Deoxycytidine diphosphate:oxidized-thioredoxin 2'-oxidoreductase (MNXR55890_i), EC 1.17.4.1
   thioredoxin + CDP <-> thioredoxin disulfide + H2O + dCDP  (intracellular)
   Genes: nrdE [BSU17380] or nrdF [BSU17390] or nrdFB [BSU20040] or nrdEB [BSU20060]

63. ATP:dCMP phosphotransferase (MNXR55188_i), EC 2.7.4.14, 2.7.4.25, 2.7.4.-
   dCDP + ADP <-> dCMP(2-) + ATP  (intracellular)
   Genes: cmk [BSU22890]

64. ATP:deoxycitidine 5'-phosphotransferase (MNXR1459_i), EC 2.7.1.145, 2.7.1.21, 2.7.1.74, 2.7.1.76
   H(+) + dCMP(2-) + ADP <-> ATP + 2'-deoxycytidine  (intracellular)
   Genes: dck [BSU00140]

65. dCDP nucleotidohydrolase (MNXR55753_i), EC 3.6.1.12, 3.6.1.15, 3.6.1.19, 3.6.1.6, 3.6.1.9
   H2O + dCDP <-> H(+) + dCMP(2-) + phosphate  (intracellular)
   Genes: cmk [BSU22890]